A KEGG organism pathway
Organism: Rhodopseudomonas palustris BisB5 (Prokaryotes > Bacteria > Alphaproteobacteria > Rhodopseudomonas)
Genes are placed on KEGG's reference pathway by orthology. The organism may not use every step.

[Genes]
RPD_3381: DNA ligase, NAD-dependent [K01972; EC 6.5.1.2]
RPD_2991: primary replicative DNA helicase [K02314; EC 5.6.2.3]
RPD_3973: DNA primase [K02316; EC 2.7.7.101]
RPD_0956: DNA polymerase I [K02335; EC 2.7.7.7]
RPD_2858: DNA polymerase III, alpha subunit [K02337; EC 2.7.7.7]
RPD_0002: DNA polymerase III, beta subunit [K02338; EC 2.7.7.7]
RPD_2964: DNA polymerase III, chi subunit [K02339; EC 2.7.7.7]
RPD_0434: DNA polymerase III, delta subunit [K02340; EC 2.7.7.7]
RPD_2716: DNA polymerase III, delta prime subunit [K02341; EC 2.7.7.7]
RPD_0423: DNA polymerase III, epsilon subunit [K02342; EC 2.7.7.7]
RPD_0087: DNA polymerase III, subunits gamma and tau [K02343; EC 2.7.7.7]
RPD_2755: single-strand DNA-binding protein [K03111]
RPD_4028: RNase HI [K03469; EC 3.1.26.4]
RPD_1208: RNase HII [K03470; EC 3.1.26.4]

Name of this pathway: DNA replication - Rhodopseudomonas palustris BisB5
KEGG pathway rpd03030
Class: Genetic Information Processing > Replication and repair
